De Novo Triacylglycerol Biosynthesis TG(i-22:0/15:0/13:0) (PW166775)

Organism: Bos taurus
Category: Metabolic
Propagated by homology from PW042601

Description
A triglyceride (TG, triacylglycerol, TAG, or triacylglyceride) is an ester derived from glycerol and three fatty acids. Triglycerides are the main constituents of body fat in humans and other animals, as well as vegetable fat. They are also present in the blood to enable the bidirectional transference of adipose fat and blood glucose from the liver, and are a major component of human skin oils. (Wikipedia) De novo biosynthesis of triglycerides is also known as the phosphatidic acid pathway, and it is mainly associated with the liver and adipose tissue. All membrane-localized enzymes are coloured dark green in the image. First, dihydroxyacetone phosphate (or glycerone phosphate) from glycolysis is used by the cytosolic enzyme glycerol-3-phosphate dehydrogenase [NAD(+)] to synthesize sn-glycerol 3-phosphate. Second, the mitochondrial outer membrane enzyme glycerol-3-phosphate acyltransferase esterifies an acyl-group to the sn-1 position of sn-glycerol 3-phosphate to form 1-acyl-sn-glycerol 3-phosphate (lysophosphatidic acid or LPA). The next three steps are localized to the endoplasmic reticulum membrane. The enzyme 1-acyl-sn-glycerol-3-phosphate acyltransferase converts LPA into phosphatidic acid (1,2-diacyl-sn-glycerol 3-phosphate) by esterifying an acyl-group to the sn-2 position of the glycerol backbone. Next, magnesium-dependent phosphatidate phosphatase catalyzes the conversion of phosphatidic acid into diacylglycerol. Last, the enzyme diacylglycerol O-acyltransferase synthesizes triacylglycerol from diacylglycerol and a fatty acyl-CoA.

Reactions among these elements
1. Dihydroxyacetone phosphate + NADH => Glycerol 3-phosphate + NAD; catalysed by Glycerol-3-phosphate dehydrogenase [NAD(+)], cytoplasmic (GPD1)
2. Isodocosanoyl-CoA + Glycerol 3-phosphate => Coenzyme A + LysoPA(i-22:0/0:0); catalysed by Glycerol-3-phosphate acyltransferase (GNPAT)
3. LysoPA(i-22:0/0:0) + Pentadecanoyl-CoA => Coenzyme A + PA(i-22:0/15:0); catalysed by 1-Acyl-sn-glycerol-3-phosphate acyltransferase (AGPAT1)
4. PA(i-22:0/15:0) + Water => DG(i-22:0/15:0/0:0) + Phosphate; catalysed by Phosphatidate phosphatase
5. DG(i-22:0/15:0/0:0) + Tridecanoyl-CoA => TG(i-22:0/15:0/13:0) + Coenzyme A; catalysed by Diacylglycerol O-acyltransferase

Proteins
Glycerol-3-phosphate dehydrogenase [NAD(+)], cytoplasmic (GPD1, Q5EA88)

Metabolites
Coenzyme A; DG(i-22:0/15:0/0:0); Dihydroxyacetone phosphate; Glycerol 3-phosphate; Hydrogen Ion; Isodocosanoyl-CoA; LysoPA(i-22:0/0:0); NAD; NADH; PA(i-22:0/15:0); Pentadecanoyl-CoA; Phosphate; TG(i-22:0/15:0/13:0); Tridecanoyl-CoA; Water